EMBL GEMs Marmoricola scoriae DSM 22127: Exchange and demand reactions
Organism: Marmoricola scoriae DSM 22127
151 reactions.

Boundary reactions, extracellular space, both ways: D-Glucose; H2O; H+; 2-Phosphoglycolate; L-Leucine; Chloride; Dextrin; L-Arabinose; Acetoacetate; Acetaldehyde; Choline; Phosphate; Acetyl-cystine-bimane; Adenosine; Inosine; Ammonium; Acetamide; Agmatine; L-Malate; D-Alanyl-D-alanine; L-Asparagine; L-Cysteine; D-Alanine; L-Glutamine; L-Serine; L-Threonine; L-Arginine; Allantoin; AMP; Cys-Gly; Maltose; Fe3+; L-Lysine; Ornithine; Arsenite; Arsenate; Potassium; L-Proline; Beta-Alanine; Methanol; Bimane; Butanesulfonate; Butyrate (n-C4:0); Calcium; Cellulose (n=6 repeating units); Choline sulfate; Chorismate; Citrate; Magnesium; Mn2+; Co2+; Zinc; Succinate; CMP; CO2; L-Carnitine; Cu2+; O2; L-Glutamate; Cytidine; Diacetyl; Deoxyadenosine; DAMP; Decanoate (n-C10:0); DCMP; Deoxycytidine; 2-Dehydro-3-deoxy-D-gluconate; DGMP; Deoxyguanosine; D-Lactate; Dimethyl sulfide; Dimethyl sulfoxide; DTMP; Ethanolamine; Ethanesulfonate; Ethanesulfonate; Fe2+; Fumarate; D-Galactose; Beta D-Galactose; Reduced glutathione; Beta-1,3/1,4-glucan (Barley, n=6, Glc beta1->3,4 Glc); Beta-1,3/1,4-glucan (Barley, n=4, Glc beta1->3,4 Glc); D-Glyceraldehyde; Glycine betaine; Glycolate; Glycerol; GMP; Guanosine; Oxidized glutathione; Hydrogen peroxide; Guanine; Hydrogen sulfide; Protoheme; Hexanesulfonate; L-Histidine; 4-Hydroxyphenylacetate; Hypoxanthine; Taurine; L-Isoleucine; IMP; Myo-Inositol; Isethionic acid; Isethionate; Lactose; L-Lactate; Laminaribiose; Maltoheptaose; Melibiose; L-Methionine; Molybdate; Undecaprenyl-diphospho-N-acetylmuramoyl-(N-acetylglucosamine)-L-ala-D-glu-meso-2,6-diaminopimeloyl-D-ala-D-ala; Methanesulfonate; Nitrite; UMP; Nitrate; Uridine; Undecaprenyl diphosphate galactose-rhamnose-mannose-abequose-acetyl; Octanoate (n-C8:0); Phenylacetic acid; Phthiocerol dimycocerosate A (Mtb); (R)-Pantothenate; Propionate (n-C3:0); Putrescine; Pyridoxine; Sulfate; Raffinose; Ribitol; Spermidine; Urea; D-Ribose; L-Rhamnose; Salmochelin-S4-Fe-III; Salmochelin-S4; D-Sorbitol; Shikimate; Sulfoacetate; D-tartrate; Thiamin; Thymidine; Trehalose; Thiosulfate; Uracil; Xanthine; Xanthosine 5'-phosphate; Xanthosine; Xylotriose; D-Xylose; Xylobiose.
Boundary reactions, cytosol, leaves the system: Bis-molybdopterin guanine dinucleotide; Siroheme.